Path2Models BMID000000141427: Butanoate metabolism
Organism: Chlorobium tepidum (strain ATCC 49652 / DSM 12025 / TLS)
10 reactions and 16 genes.
The model assigns no subsystems; reactions are grouped by the KEGG pathway of their KEGG reaction, so a group may be only a fragment of its pathway. Arrows are two-way because the pipeline did not curate directions.

reaction | equation | compartment | EC | gene rule | PMID
MNXR4909_i: Succinate-semialdehyde:NAD+ oxidoreductase | 2 H(+) + NADH(2-) + succinate(2-) <=> 4-oxobutanoate + H2O + NAD(+) | intracellular | 1.2.1.16, 1.2.1.24 | CT1573 | -
MNXR15352_i: R03544 | H(+) + NADH(2-) + butanal <=> butan-1-ol + NAD(+) | intracellular | 1.1.1.- | CT0951 | -
MNXR5472_i: R03545 | H(+) + butanal + NADPH <=> butan-1-ol + NADP(+) | intracellular | 1.1.1.- | CT0951 | -
MNXR4910_i: Succinate-semialdehyde:NADP+ oxidoreductase | 2 H(+) + succinate(2-) + NADPH <=> 4-oxobutanoate + H2O + NADP(+) | intracellular | 1.2.1.16, 1.2.1.79 | CT1573 | -
MNXR6304_i: butanal:NADP+ oxidoreductase (CoA-acylating) | H(+) + butanoyl-CoA + NADPH <=> butanal + CoA + NADP(+) | intracellular | 1.2.1.10, 1.2.1.57 | - | -
MNXR35686_i: Succinate:ubiquinone oxidoreductase | succinate(2-) + Ubiquinone <=> Ubiquinol + fumarate(2-) | intracellular | 1.3.5.1 | CT2040 or CT2041 or CT2042 or CT2266 or CT2267 or CT2268 | -
MNXR392_i: pyruvate:pyruvate acetaldehydetransferase (decarboxylating) | H(+) + 2 pyruvate <=> CO(2) + 2-acetyllactate | intracellular | 2.2.1.6, 4.1.3.18 | CT0617 or CT0618 or MetaCyc_GHN0_642_MONOMER or MetaCyc_GHN0_643_MONOMER | -
MNXR56605_i: pyruvate:ferredoxin 2-oxidoreductase (CoA-acetylating) | H(+) + CO(2) + reduced ferredoxin + acetyl-CoA(4-) <=> CoA + oxidized ferredoxin + pyruvate | intracellular | 1.2.7.-, 1.2.7.1 | CT1628 or CT1298 or CT1961 | -
MNXR4175_i: Acetyl-CoA:formate C-acetyltransferase | CoA + pyruvate <=> acetyl-CoA(4-) + formate | intracellular | 1.97.1.4, 2.3.1.54 | CT1298 or CT1961 | -
MNXR16028_i: acetyl-CoA: 4-hydroxybutanoate CoA transferase | acetyl-CoA(4-) + 4-hydroxybutyrate <=> 4-hydroxybutyryl-CoA(4-) + acetate | intracellular | 2.8.3.- | MetaCyc_GHN0_30_MONOMER | -